2676753.3 (emmamglass/Gardnerella_Pangenome): Terpenoid backbone biosynthesis
Organism: Bifidobacteriaceae bacterium NR043
9 reactions and 7 genes.
The model file names no subsystems; reactions are grouped by the subsystem or pathway that their identifiers have in BiGG, VMH, KEGG or MetaCyc, so a group may be only a fragment of its pathway.
Identifiers like tfr:BR63_04245 are KEGG genes, often of other species, which seem to stand in for this genome's matching genes.

1. (E)-4-hydroxy-3-methylbut-2-en-1-yl diphosphate reductase (rxn26481_c), EC 1.17.1.2
   1-Hydroxy-2-methyl-2-butenyl 4-diphosphate + NADH + H+ => H2O + NAD + DMAPP  (cytosol)
   Genes: tfr:BR63_04245

2. Isopentenylpyrophosphate Isomerase (rxn19936_c), EC 5.3.3.2
   Isopentenyldiphosphate <=> DMAPP  (cytosol)
   Genes: gva:HMPREF0424_0314 or piv:NCTC13079_01562

3. (2E,6E)-farnesyl diphosphate synthetase (rxn38135_c), EC 2.5.1.1
   Isopentenyldiphosphate + DMAPP => PPi + H+ + Geranyldiphosphate  (cytosol)
   Genes: gva:HMPREF0424_0690

4. (2E,6E)-farnesyl diphosphate synthase (rxn38104_c), EC 2.5.1.10
   Geranyldiphosphate + Isopentenyldiphosphate => Farnesyldiphosphate + PPi + H+  (cytosol)
   Genes: gva:HMPREF0424_0690

5. Trans,Trans-Farnesyl-Diphosphate:Isopentenyl-Diphosphate Farnesyltranstransferase (rxn38099_c), EC 2.5.1.29
   Isopentenyldiphosphate + Farnesyldiphosphate => Geranylgeranyl diphosphate + PPi + H+  (cytosol)
   Genes: gva:HMPREF0424_0690

6. (E)-4-hydroxy-3-methylbut-2-en-1-yl diphosphate reductase (rxn19956_c), EC 1.17.1.2
   NADPH + H+ + 1-Hydroxy-2-methyl-2-butenyl 4-diphosphate => H2O + NADP + Isopentenyldiphosphate  (cytosol)
   Genes: tfr:BR63_04245

7. Di-Trans,Poly-Cis-Decaprenyl-Diphosphate:Isopentenyl-Diphosphate (rxn32376_c), EC 2.5.1.31
   trans,trans,cis-Geranylgeranyl diphosphate + 7 Isopentenyldiphosphate => 7 PPi + 7 H+ + Bactoprenyl diphosphate  (cytosol)
   Genes: gva:HMPREF0424_0451

8. Atp:(R)-5-Diphosphomevalonate Carboxy-Lyase (Adding Atp; Isopentenyl-Diphosphate-Forming) (rxn00829_c), EC 4.1.1.33
   5-diphosphomevalonate + ATP => Isopentenyldiphosphate + ADP + Phosphate + CO2  (cytosol)
   Genes: gva:HMPREF0424_0313

9. Hydroxymethylglutaryl-Coa Reductase (rxn37685_c), EC 1.1.1.88
   Mevalonic acid + 2 NAD + CoA <=> 2 NADH + 2 H+ + HMG-CoA  (cytosol)
   Genes: gva:HMPREF0424_0360

Genes: gva:HMPREF0424_0314, piv:NCTC13079_01562, tfr:BR63_04245, gva:HMPREF0424_0690, gva:HMPREF0424_0313, gva:HMPREF0424_0360, gva:HMPREF0424_0451